Pathway: Pentose phosphate pathway - Enterobacter hormaechei subsp. hoffmannii ECNIH3
KEGG pathway ecla00030
Organism: Enterobacter hormaechei subsp. hoffmannii ECNIH3 (Prokaryotes > Bacteria > Enterobacteria > Enterobacter)
Projected from a reference pathway through KEGG orthologs, so not all of it need apply to this organism.
Class: Metabolism > Carbohydrate metabolism

The pentose phosphate pathway is a process of glucose turnover that produces NADPH as reducing equivalents and pentoses as essential parts of nucleotides. There are two different phases in the pathway. One is irreversible oxidative phase in which glucose-6P is converted to ribulose-5P by oxidative decarboxylation, and NADPH is generated. The other is reversible non-oxidative phase in which phosphorylated sugars are interconverted to generate xylulose-5P, ribulose-5P, and ribose-5P. Phosphoribosyl pyrophosphate (PRPP) formed from ribose-5P is an activated compound used in the biosynthesis of histidine and purine/pyrimidine nucleotides. This pathway map also shows the Entner-Doudoroff pathway where 6-P-gluconate is dehydrated and then cleaved into pyruvate and glyceraldehyde-3P.

[Pentose phosphate pathway (Pentose phosphate cycle) (module M00004, complete in this genome)]
1) beta-D-Glucose 6-phosphate => D-Glucono-1,5-lactone 6-phosphate. beta-D-Glucose 6-phosphate + NADP+ <=> D-Glucono-1,5-lactone 6-phosphate + NADPH + H+ (R02736, EC 1.1.1.363, 1.1.1.49). Catalysed by glucose-6-phosphate 1-dehydrogenase: ECNIH3_12965. Alternatively: beta-D-Glucose 6-phosphate + NAD+ <=> D-Glucono-1,5-lactone 6-phosphate + NADH + H+ (R10907, EC 1.1.1.363). Catalysed by glucose-6-phosphate 1-dehydrogenase: ECNIH3_12965.
2) D-Glucono-1,5-lactone 6-phosphate => 6-Phospho-D-gluconate. D-Glucono-1,5-lactone 6-phosphate + H2O <=> 6-Phospho-D-gluconate (R02035, EC 3.1.1.31). Catalysed by 6-phosphogluconolactonase: ECNIH3_02600, ECNIH3_06600.
3) 6-Phospho-D-gluconate => D-Ribulose 5-phosphate. 6-Phospho-D-gluconate + NADP+ <=> D-Ribulose 5-phosphate + CO2 + NADPH + H+ (R01528, EC 1.1.1.44). Catalysed by 6-phosphogluconate dehydrogenase: ECNIH3_14020. Alternatively: 6-Phospho-D-gluconate + NAD+ <=> D-Ribulose 5-phosphate + CO2 + NADH + H+ (R10221, EC 1.1.1.343). Catalysed by 6-phosphogluconate dehydrogenase: ECNIH3_14020.
4) D-Ribulose 5-phosphate <=> D-Xylulose 5-phosphate (R01529, EC 5.1.3.1). Catalysed by ribulose-phosphate 3-epimerase: ECNIH3_20350.
5) From the product of step 3: D-Ribulose 5-phosphate <=> D-Ribose 5-phosphate. D-Ribose 5-phosphate <=> D-Ribulose 5-phosphate (R01056, EC 5.3.1.6). Catalysed by ribose 5-phosphate isomerase A: ECNIH3_17865.
6) D-Ribose 5-phosphate + D-Xylulose 5-phosphate <=> Sedoheptulose 7-phosphate + D-Glyceraldehyde 3-phosphate. Sedoheptulose 7-phosphate + D-Glyceraldehyde 3-phosphate <=> D-Ribose 5-phosphate + D-Xylulose 5-phosphate (R01641, EC 2.2.1.1). Catalysed by transketolase: ECNIH3_15100, ECNIH3_15105, ECNIH3_15565, ECNIH3_17935.
7) Sedoheptulose 7-phosphate + D-Glyceraldehyde 3-phosphate <=> D-Erythrose 4-phosphate + D-Fructose 6-phosphate (R08575, EC 2.2.1.2). Catalysed by transaldolase: ECNIH3_03360, ECNIH3_15560.
8) D-Erythrose 4-phosphate + D-Xylulose 5-phosphate <=> D-Fructose 6-phosphate + D-Glyceraldehyde 3-phosphate. D-Fructose 6-phosphate + D-Glyceraldehyde 3-phosphate <=> D-Erythrose 4-phosphate + D-Xylulose 5-phosphate (R01067, EC 2.2.1.1). Catalysed by transketolase: ECNIH3_15100, ECNIH3_15105, ECNIH3_15565, ECNIH3_17935.
9) D-Fructose 6-phosphate <=> alpha-D-Glucose 6-phosphate. alpha-D-Glucose 6-phosphate <=> D-Fructose 6-phosphate (R13199, EC 5.3.1.9). Catalysed by glucose-6-phosphate isomerase: pgi (ECNIH3_01595).
10) alpha-D-Glucose 6-phosphate <=> beta-D-Glucose 6-phosphate (R02739, EC 5.3.1.9). Catalysed by glucose-6-phosphate isomerase: pgi.

[Entner-Doudoroff pathway, glucose-6P => glyceraldehyde-3P + pyruvate (module M00008, complete in this genome)]
1) beta-D-Glucose 6-phosphate => D-Glucono-1,5-lactone 6-phosphate. Reaction R02736 (ECNIH3_12965), as in step 1 of module M00004.
2) D-Glucono-1,5-lactone 6-phosphate => 6-Phospho-D-gluconate. Reaction R02035 (ECNIH3_02600, ECNIH3_06600), as in step 2 of module M00004.
3) 6-Phospho-D-gluconate => 2-Dehydro-3-deoxy-6-phospho-D-gluconate. 6-Phospho-D-gluconate <=> 2-Dehydro-3-deoxy-6-phospho-D-gluconate + H2O (R02036, EC 4.2.1.12). Catalysed by phosphogluconate dehydratase: ECNIH3_12960.
4) 2-Dehydro-3-deoxy-6-phospho-D-gluconate <=> D-Glyceraldehyde 3-phosphate + Pyruvate (R05605, EC 4.1.2.14). Catalysed by 2-dehydro-3-deoxyphosphogluconate aldolase / (4S)-4-hydroxy-2-oxoglutarate aldolase: ECNIH3_12955.

[Formaldehyde assimilation, ribulose monophosphate pathway (module M00345, partly present)]
1) D-Ribulose 5-phosphate + Formaldehyde <=> D-arabino-Hex-3-ulose 6-phosphate. Reaction R05338. No gene is listed for this step.
2) D-arabino-Hex-3-ulose 6-phosphate <=> D-Fructose 6-phosphate. Reaction R05339. No gene is listed for this step.
3) D-Fructose 6-phosphate => D-Fructose 1,6-bisphosphate. ATP + D-Fructose 6-phosphate <=> ADP + D-Fructose 1,6-bisphosphate (R00756, EC 2.7.1.11). Catalysed by 6-phosphofructokinase 1: ECNIH3_21620; 6-phosphofructokinase 2: ECNIH3_08830.
4) D-Fructose 1,6-bisphosphate <=> D-Glyceraldehyde 3-phosphate. D-Fructose 1,6-bisphosphate <=> Glycerone phosphate + D-Glyceraldehyde 3-phosphate (R01068, EC 4.1.2.13). Catalysed by fructose-bisphosphate aldolase, class II: ECNIH3_01885, ECNIH3_17890; fructose-bisphosphate aldolase, class I: ECNIH3_14285.

[Further reactions]
D-Ribose 5-phosphate <=> 5-Phospho-alpha-D-ribose 1-diphosphate. ATP + D-Ribose 5-phosphate <=> AMP + 5-Phospho-alpha-D-ribose 1-diphosphate (R01049, EC 2.7.6.1). Catalysed by ribose-phosphate pyrophosphokinase: ECNIH3_12160.
2-Dehydro-3-deoxy-D-gluconate => 2-Dehydro-3-deoxy-6-phospho-D-gluconate. ATP + 2-Dehydro-3-deoxy-D-gluconate <=> ADP + 2-Dehydro-3-deoxy-6-phospho-D-gluconate (R01541, EC 2.7.1.45). Catalysed by 2-dehydro-3-deoxygluconokinase: ECNIH3_01275, ECNIH3_20990.
D-Fructose 1,6-bisphosphate => D-Fructose 6-phosphate. D-Fructose 1,6-bisphosphate + H2O <=> D-Fructose 6-phosphate + Orthophosphate (R00762, EC 3.1.3.11). Catalysed by fructose-1,6-bisphosphatase II: ECNIH3_17915, ECNIH3_21580; fructose-1,6-bisphosphatase I: ECNIH3_02535.
alpha-D-Glucose 6-phosphate <=> beta-D-Fructose 6-phosphate (R02740, EC 5.3.1.9). Catalysed by glucose-6-phosphate isomerase: pgi.
D-Gluconic acid => 6-Phospho-D-gluconate. ATP + D-Gluconic acid <=> ADP + 6-Phospho-D-gluconate (R01737, EC 2.7.1.12). Catalysed by gluconokinase: gntK (ECNIH3_20575).
D-Gluconic acid <=> 2-Keto-D-gluconic acid. D-Gluconic acid + NADP+ <=> 2-Keto-D-gluconic acid + NADPH + H+ (R01739, EC 1.1.1.215). Catalysed by glyoxylate/hydroxypyruvate/2-ketogluconate reductase: ECNIH3_01265.
D-Ribose <=> D-Ribose 5-phosphate. ATP + D-Ribose <=> ADP + D-Ribose 5-phosphate (R01051, EC 2.7.1.15). Catalysed by ribokinase: ECNIH3_00020.
alpha-D-Ribose 1-phosphate <=> D-Ribose 5-phosphate (R01057, EC 5.4.2.2, 5.4.2.7). Catalysed by phosphoglucomutase: ECNIH3_06295; phosphopentomutase: ECNIH3_03240.
2-Deoxy-D-ribose 1-phosphate <=> 2-Deoxy-D-ribose 5-phosphate (R02749, EC 5.4.2.7). Catalysed by phosphopentomutase: ECNIH3_03240.
2-Deoxy-D-ribose 5-phosphate <=> D-Glyceraldehyde 3-phosphate. 2-Deoxy-D-ribose 5-phosphate <=> D-Glyceraldehyde 3-phosphate + Acetaldehyde (R01066, EC 4.1.2.4). Catalysed by deoxyribose-phosphate aldolase: ECNIH3_03230.
Deoxyribose <=> 2-Deoxy-D-ribose 5-phosphate. 2-Deoxy-D-ribose 5-phosphate + ADP <=> Deoxyribose + ATP (R02750, EC 2.7.1.15). Catalysed by ribokinase: ECNIH3_00020.
D-Glucose => D-Glucono-1,5-lactone. D-Glucose + Ubiquinone <=> D-Glucono-1,5-lactone + Ubiquinol (R06620, EC 1.1.5.2). Catalysed by quinoprotein glucose dehydrogenase: ECNIH3_03840, ECNIH3_09990.
D-Ribose 1,5-bisphosphate => 5-Phospho-alpha-D-ribose 1-diphosphate. D-Ribose 1,5-bisphosphate + ATP <=> 5-Phospho-alpha-D-ribose 1-diphosphate + ADP (R06836, EC 2.7.4.23). Catalysed by ribose 1,5-bisphosphokinase: ECNIH3_01930.

[Compounds on the reference map, across all species]
Pyruvate; D-Glucose; D-Fructose 6-phosphate; D-Ribose 5-phosphate; D-Glyceraldehyde 3-phosphate; 5-Phospho-alpha-D-ribose 1-diphosphate; D-Ribose; 3-Phospho-D-glycerate; D-Glucono-1,5-lactone; D-Ribulose 5-phosphate; 2-Dehydro-3-deoxy-D-gluconate; beta-D-Glucose; D-Xylulose 5-phosphate; D-Gluconic acid; D-Glycerate; D-Erythrose 4-phosphate; 6-Phospho-D-gluconate; D-Fructose 1,6-bisphosphate; D-Glyceraldehyde; alpha-D-Ribose 1-phosphate; 2-Phospho-D-glycerate; alpha-D-Glucose 6-phosphate; 2-Deoxy-D-ribose 1-phosphate; 2-Deoxy-D-ribose 5-phosphate; D-Ribose 1,5-bisphosphate; beta-D-Glucose 6-phosphate; D-Ribulose 1,5-bisphosphate; 6-Phospho-2-dehydro-D-gluconate; D-Glucono-1,5-lactone 6-phosphate; Deoxyribose; Sedoheptulose; 2-Amino-2-deoxy-D-gluconate; 2-Dehydro-3-deoxy-6-phospho-D-gluconate; Sedoheptulose 7-phosphate; D-arabino-Hex-3-ulose 6-phosphate; 2-Keto-D-gluconic acid; D-Glucosaminate-6-phosphate

[Modules complete in this genome]
Glucuronate degradation, glucuronate => pyruvate + glyceraldehyde-3P (M00061)
Pentose phosphate pathway (Pentose phosphate cycle) (M00004)
PRPP biosynthesis, ribose-5P => PRPP (M00005)
Pentose phosphate pathway, oxidative phase, glucose-6P => ribulose-5P (M00006)
Pentose phosphate pathway, non-oxidative phase, fructose-6P => ribose-5P (M00007)
Entner-Doudoroff pathway, glucose-6P => glyceraldehyde-3P + pyruvate (M00008)
Galacturonate degradation, bacteria, galacturonate => pyruvate + glyceraldehyde-3P (M00631)

[Related pathways]
Glycolysis / Gluconeogenesis; Pentose and glucuronate interconversions; Galactose metabolism; Purine metabolism; Pyrimidine metabolism; Histidine metabolism; Glyoxylate and dicarboxylate metabolism; Vitamin B6 metabolism
